One subsystem of 292800.0 (lanl/friendlyNets), a genome-scale metabolic model of Flavonifractor plautii: 3 reactions.
The model file names no subsystems; reactions are grouped by the subsystem or pathway that their identifiers have in BiGG, VMH, KEGG or MetaCyc, so a group may be only a fragment of its pathway.

- NADPH + O2 + H+ + 3-Octaprenyl-4-hydroxybenzoate → 3,4-dihydroxy-5-all-trans-octaprenylbenzoate + H2O + NADP in the cytosol. RXN-9277 (EC 1.14.13.-), no gene assigned.
- S-Adenosyl-L-methionine + 3,4-dihydroxy-5-all-trans-octaprenylbenzoate → S-Adenosyl-homocysteine + H+ + 3-(3,7,11,15,19,23-octamethyltetracosa-2,6,10,14,18,22-hexaenyl) -4-hydroxy-5-methoxy-benzoic acid in the cytosol. 3-octaprenyl-4,5-dihydroxybenzoate methyltransferase (EC 2.1.1.114), no gene assigned.
- 3-(3,7,11,15,19,23-octamethyltetracosa-2,6,10,14,18,22-hexaenyl) -4-hydroxy-5-methoxy-benzoic acid + H+ → CO2 + 2-Octaprenyl-6-methoxyphenol in the cytosol. RXN-9283 (EC 4.1.1.-), no gene assigned.

Subsystem: ubiquinol-8 biosynthesis (eukaryotic)